L-asparagine biosynthesis III (tRNA-dependent) in an organism or community that the file does not name
Subsystem of B_producta (DriesClose/Validation-PaRMMoSaHN), a genome-scale metabolic model of an organism or community that the file does not name. It holds 5 reactions and 6 genes.

reaction | equation | compartment | EC | gene rule | PMID
L-Glutamine amidohydrolase | H2O + L-Glutamine -> NH3 + L-Glutamate | cytosol | 3.5.1.38, 3.5.1.2 | OCPOBL_15645 and OCPOBL_17725 | -
D-Glutamine amidohydrolase | H2O + D-Glutamine -> NH3 + D-Glutamate | cytosol | 3.5.1.38, 3.5.1.2 | OCPOBL_15645 and OCPOBL_17725 | -
L-Aspartate:tRNA(Asp) ligase (AMP-forming) | ATP + L-Aspartate + tRNA(Asp) <-> PPi + H+ + AMP + L-Aspartyl-tRNA(Asp) | cytosol | 6.1.1.23 | OCPOBL_10790 or OCPOBL_18740 | -
L-Aspartate:tRNAAsn ligase (AMP-forming) | ATP + L-Aspartate + tRNA(Asn) -> PPi + H+ + AMP + Asp-tRNA(Asn) | cytosol | 6.1.1.23 | OCPOBL_10790 or OCPOBL_18740 | -
asparaginyl-tRNA synthase (glutamine-hydrolysing) | 2 H2O + ATP + L-Glutamine + Asp-tRNA(Asn) -> Phosphate + 2 H+ + ADP + L-Glutamate + L-Asparagine + tRNA(Asn) | cytosol | 6.3.5.6 | OCPOBL_18725 and OCPOBL_18730 | -